Cardiolipin Biosynthesis CL(15:0/19:0/i-24:0/i-24:0) (SMP0222132)

Organism: Homo sapiens
Category: Metabolite Pathway / Metabolic

Description
Cardiolipin (CL) is an important component of the inner mitochondrial membrane where it constitutes about 20% of the total lipid composition. It is essential for the optimal function of numerous enzymes that are involved in mitochondrial energy metabolism (Wikipedia). Cardiolipin biosynthesis occurs mainly in the mitochondria, but there also exists an alternative synthesis route for CDP-diacylglycerol that takes place in the endoplasmic reticulum. This second route may supplement this pathway. All membrane-localized enzymes are coloured dark green in the image. First, dihydroxyacetone phosphate (or glycerone phosphate) from glycolysis is used by the cytosolic enzyme glycerol-3-phosphate dehydrogenase [NAD(+)] to synthesize sn-glycerol 3-phosphate. Second, the mitochondrial outer membrane enzyme glycerol-3-phosphate acyltransferase esterifies an acyl-group to the sn-1 position of sn-glycerol 3-phosphate to form 1-acyl-sn-glycerol 3-phosphate (lysophosphatidic acid or LPA). Third, the enzyme 1-acyl-sn-glycerol-3-phosphate acyltransferase converts LPA into phosphatidic acid (PA or 1,2-diacyl-sn-glycerol 3-phosphate) by esterifying an acyl-group to the sn-2 position of the glycerol backbone. PA is then transferred to the inner mitochondrial membrane to continue cardiolipin synthesis. Fourth, magnesium-dependent phosphatidate cytidylyltransferase catalyzes the conversion of PA into CDP-diacylglycerol. Fifth, CDP-diacylglycerol--glycerol-3-phosphate 3-phosphatidyltransferase synthesizes phosphatidylglycerophosphate (PGP). Sixth, phosphatidylglycerophosphatase and protein-tyrosine phosphatase dephosphorylates PGP to form phosphatidylglycerol (PG). Last, cardiolipin synthase catalyzes the synthesis of cardiolipin by transferring a phosphatidyl group from a second CDP-diacylglycerol to PG. It requires a divalent metal cation cofactor.

Proteins
Glycerol-3-phosphate dehydrogenase [NAD(+)], cytoplasmic (GPD1, P21695); 1-Acyl-sn-glycerol-3-phosphate acyltransferase epsilon (AGPAT5, Q9NUQ2); Phosphatidate cytidylyltransferase 2 (CDS2, O95674); CDP-diacylglycerol--glycerol-3-phosphate 3-phosphatidyltransferase, mitochondrial (PGS1, Q32NB8); Phosphatidylglycerophosphatase and protein-tyrosine phosphatase 1 (PTPMT1, Q8WUK0); Cardiolipin synthase (CRLS1, Q9UJA2); Glycerol-3-phosphate acyltransferase

Genes in the diagram
GPAM

Metabolites
CDP-DG(15:0/15:0); Coenzyme A; Cytidine monophosphate; Cytidine triphosphate; Dihydroxyacetone phosphate; Glycerol 3-phosphate; Hydrogen Ion; LysoPA(15:0/0:0); NAD; NADH; Oleoyl-CoA; PA(15:0/15:0); PG(16:0/16:0); PGP(15:0/15:0); Phosphate; Pyrophosphate; Tetradecanoyl-CoA ; Water

Reactions among these elements
1. Dihydroxyacetone phosphate + NADH => Glycerol 3-phosphate + NAD; enzyme: Glycerol-3-phosphate dehydrogenase [NAD(+)], cytoplasmic (GPD1)
2. CDP-DG(15:0/15:0) + Glycerol 3-phosphate => PGP(15:0/15:0) + Cytidine monophosphate; enzyme: CDP-diacylglycerol--glycerol-3-phosphate 3-phosphatidyltransferase, mitochondrial

References
PMID 16678169, PMID 21173190, PMID 22409430, PMID 18238778, PMID 24549054, PMID 7772607, PMID 14702039, PMID 17974005